Cardiolipin Biosynthesis CL(11:0/i-13:0/i-16:0/19:0) (SMP0261843)

Organism: Mus musculus
Category: Metabolite Pathway / Metabolic

Summary
Cardiolipin (CL) is an important component of the inner mitochondrial membrane where it constitutes about 20% of the total lipid composition. It is essential for the optimal function of numerous enzymes that are involved in mitochondrial energy metabolism (Wikipedia). Cardiolipin biosynthesis occurs mainly in the mitochondria, but there also exists an alternative synthesis route for CDP-diacylglycerol that takes place in the endoplasmic reticulum. This second route may supplement this pathway. All membrane-localized enzymes are coloured dark green in the image. First, dihydroxyacetone phosphate (or glycerone phosphate) from glycolysis is used by the cytosolic enzyme glycerol-3-phosphate dehydrogenase [NAD(+)] to synthesize sn-glycerol 3-phosphate. Second, the mitochondrial outer membrane enzyme glycerol-3-phosphate acyltransferase esterifies an acyl-group to the sn-1 position of sn-glycerol 3-phosphate to form 1-acyl-sn-glycerol 3-phosphate (lysophosphatidic acid or LPA). Third, the enzyme 1-acyl-sn-glycerol-3-phosphate acyltransferase converts LPA into phosphatidic acid (PA or 1,2-diacyl-sn-glycerol 3-phosphate) by esterifying an acyl-group to the sn-2 position of the glycerol backbone. PA is then transferred to the inner mitochondrial membrane to continue cardiolipin synthesis. Fourth, magnesium-dependent phosphatidate cytidylyltransferase catalyzes the conversion of PA into CDP-diacylglycerol. Fifth, CDP-diacylglycerol--glycerol-3-phosphate 3-phosphatidyltransferase synthesizes phosphatidylglycerophosphate (PGP). Sixth, phosphatidylglycerophosphatase and protein-tyrosine phosphatase dephosphorylates PGP to form phosphatidylglycerol (PG). Last, cardiolipin synthase catalyzes the synthesis of cardiolipin by transferring a phosphatidyl group from a second CDP-diacylglycerol to PG. It requires a divalent metal cation cofactor.

References
PMID 3027100, PMID 3755721, PMID 3015943, PMID 1721057, PMID 16682971, PMID 16141072